A KEGG organism pathway
Organism: Alteromonas mediterranea MED64 (Prokaryotes > Bacteria > other Gammaproteobacteria > Alteromonas)
The steps and any description are KEGG's general ones. This genome's genes are matched to them by orthology.

[Reaction sequence 1 (genes listed for only part of it)]
1) D-Glyceraldehyde 3-phosphate + Pyruvate <=> 1-Deoxy-D-xylulose 5-phosphate. Pyruvate + D-Glyceraldehyde 3-phosphate <=> 1-Deoxy-D-xylulose 5-phosphate + CO2 (R05636, EC 2.2.1.7). Catalysed by 1-deoxy-D-xylulose-5-phosphate synthase: I533_12535.
2) 1-Deoxy-D-xylulose 5-phosphate => 2-C-Methyl-D-erythritol 4-phosphate. 2-C-Methyl-D-erythritol 4-phosphate + NADP+ <=> 1-Deoxy-D-xylulose 5-phosphate + NADPH + H+ (R05688, EC 1.1.1.267). Catalysed by 1-deoxy-D-xylulose-5-phosphate reductoisomerase: I533_04590.
3) 2-C-Methyl-D-erythritol 4-phosphate => 4-(Cytidine 5'-diphospho)-2-C-methyl-D-erythritol. 2-C-Methyl-D-erythritol 4-phosphate + CTP <=> 4-(Cytidine 5'-diphospho)-2-C-methyl-D-erythritol + Diphosphate (R05633, EC 2.7.7.60). Catalysed by 2-C-methyl-D-erythritol 4-phosphate cytidylyltransferase: ispD (I533_02880).
4) 4-(Cytidine 5'-diphospho)-2-C-methyl-D-erythritol => 2-Phospho-4-(cytidine 5'-diphospho)-2-C-methyl-D-erythritol. 4-(Cytidine 5'-diphospho)-2-C-methyl-D-erythritol + ATP <=> 2-Phospho-4-(cytidine 5'-diphospho)-2-C-methyl-D-erythritol + ADP (R05634, EC 2.7.1.148). Catalysed by 4-diphosphocytidyl-2-C-methyl-D-erythritol kinase: ipk (I533_07255).
5) 2-Phospho-4-(cytidine 5'-diphospho)-2-C-methyl-D-erythritol => 2-C-Methyl-D-erythritol 2,4-cyclodiphosphate. 2-Phospho-4-(cytidine 5'-diphospho)-2-C-methyl-D-erythritol <=> 2-C-Methyl-D-erythritol 2,4-cyclodiphosphate + CMP (R05637, EC 4.6.1.12). Catalysed by 2-C-methyl-D-erythritol 2,4-cyclodiphosphate synthase: ispF (I533_02875).
6) 2-C-Methyl-D-erythritol 2,4-cyclodiphosphate => 1-Hydroxy-2-methyl-2-butenyl 4-diphosphate. 2-C-Methyl-D-erythritol 2,4-cyclodiphosphate + 2 Reduced ferredoxin <=> 1-Hydroxy-2-methyl-2-butenyl 4-diphosphate + H2O + 2 Oxidized ferredoxin (R08689, EC 1.17.7.1). Catalysed by (E)-4-hydroxy-3-methylbut-2-enyl-diphosphate synthase: I533_12960. Alternatively: 1-Hydroxy-2-methyl-2-butenyl 4-diphosphate + H2O + Oxidized flavodoxin <=> 2-C-Methyl-D-erythritol 2,4-cyclodiphosphate + Reduced flavodoxin (R10859, EC 1.17.7.3). Catalysed by (E)-4-hydroxy-3-methylbut-2-enyl-diphosphate synthase: I533_12960.
7) 1-Hydroxy-2-methyl-2-butenyl 4-diphosphate => Isopentenyl diphosphate. 1-Hydroxy-2-methyl-2-butenyl 4-diphosphate + 2 Reduced ferredoxin + 2 H+ <=> Isopentenyl diphosphate + 2 Oxidized ferredoxin + H2O (R05884, EC 1.17.7.4). Catalysed by 4-hydroxy-3-methylbut-2-en-1-yl diphosphate reductase: I533_12765.
8) Isopentenyl diphosphate <=> Dimethylallyl diphosphate. Reaction R01123. No gene is listed for this step.

[Reaction sequence 2 (genes listed for only part of it)]
1) Dimethylallyl diphosphate + Isopentenyl diphosphate => Geranyl diphosphate. Dimethylallyl diphosphate + Isopentenyl diphosphate <=> Diphosphate + Geranyl diphosphate (R01658, EC 2.5.1.1). Catalysed by farnesyl diphosphate synthase: I533_12530.
2) Geranyl diphosphate + Isopentenyl diphosphate => trans,trans-Farnesyl diphosphate. Geranyl diphosphate + Isopentenyl diphosphate <=> Diphosphate + trans,trans-Farnesyl diphosphate (R02003, EC 2.5.1.10). Catalysed by farnesyl diphosphate synthase: I533_12530.
3) trans,trans-Farnesyl diphosphate + Isopentenyl diphosphate => Geranylgeranyl diphosphate. Reaction R02061. No gene is listed for this step.

[Further reactions]
  Acetyl-CoA <=> Acetoacetyl-CoA. 2 Acetyl-CoA <=> CoA + Acetoacetyl-CoA (R00238, EC 2.3.1.16, 2.3.1.9). Catalysed by acetyl-CoA C-acetyltransferase: I533_08070, I533_08410.
  trans-Anhydromevalonate 5-phosphate => Isopentenyl phosphate. trans-Anhydromevalonate 5-phosphate <=> Isopentenyl phosphate + CO2 (R12895, EC 4.1.1.126). Catalysed by flavin prenyltransferase: I533_00960.
  1-Hydroxy-2-methyl-2-butenyl 4-diphosphate => Dimethylallyl diphosphate. Dimethylallyl diphosphate + 2 Oxidized ferredoxin + H2O <=> 1-Hydroxy-2-methyl-2-butenyl 4-diphosphate + 2 Reduced ferredoxin + 2 H+ (R08210, EC 1.17.7.4). Catalysed by 4-hydroxy-3-methylbut-2-en-1-yl diphosphate reductase: I533_12765.
  trans,trans-Farnesyl diphosphate => di-trans,poly-cis-Undecaprenyl diphosphate. trans,trans-Farnesyl diphosphate + 8 Isopentenyl diphosphate <=> di-trans,poly-cis-Undecaprenyl diphosphate + 8 Diphosphate (R06447, EC 2.5.1.31). Catalysed by undecaprenyl diphosphate synthase: I533_04580.
  trans,trans-Farnesyl diphosphate => all-trans-Octaprenyl diphosphate. trans,trans-Farnesyl diphosphate + 5 Isopentenyl diphosphate <=> all-trans-Octaprenyl diphosphate + 5 Diphosphate (R09248, EC 2.5.1.90). Catalysed by octaprenyl-diphosphate synthase: I533_02825.

[Other genes on the map]
  I533_03595: Hydroxymethylglutaryl-coenzyme A reductase [K28139; EC 1.2.1.84]
  I533_17100: Hydroxymethylglutaryl-coenzyme A reductase [K28139; EC 1.2.1.84]

This pathway is Terpenoid backbone biosynthesis - Alteromonas mediterranea MED64.
KEGG pathway amag00900
Class: Metabolism > Metabolism of terpenoids and polyketides
